A KEGG organism pathway
Organism: Streptococcus sp. KHUD_013
Genes are placed on KEGG's reference pathway by orthology. The organism may not use every step.
Only part of this genome's gene assignments is listed here.

[Reactions]
* Pyruvate => (S)-2-Acetolactate. (S)-2-Acetolactate + CO2 <=> 2 Pyruvate (R00226, EC 2.2.1.6). Catalysed by acetolactate synthase I/III small subunit: ilvN (ACOXXR_07885).
* 2-Oxobutanoate => (S)-2-Aceto-2-hydroxybutanoate. Pyruvate + 2-Oxobutanoate <=> (S)-2-Aceto-2-hydroxybutanoate + CO2 (R08648, EC 2.2.1.6). Catalysed by acetolactate synthase I/III small subunit: ilvN.
* L-Threonine => 2-Oxobutanoate. L-Threonine <=> 2-Oxobutanoate + Ammonia (R00996, EC 4.3.1.19). Catalysed by threonine dehydratase: ilvA (ACOXXR_07875).

The pathway described above: Valine, leucine and isoleucine biosynthesis - Streptococcus sp. KHUD_013
KEGG pathway stkk00290
Class: Metabolism > Amino acid metabolism

[Modules complete in this genome]
* Isoleucine biosynthesis, threonine => 2-oxobutanoate => isoleucine (M00570)
